unknown_taxon_SEED_model (freiburgermsu/CommScores): Fatty Acid Degradation
Organism: an organism or community that the file does not name
12 reactions and 64 genes.
The model file names no subsystems; reactions are grouped by the subsystem or pathway that their identifiers have in BiGG, VMH, KEGG or MetaCyc, so a group may be only a fragment of its pathway.

- FAD + H+ + Octanoyl-CoA <-> FADH2 + (2E)-Octenoyl-CoA in the cytosol. Octanoyl-CoA:oxygen 2-oxidoreductase (EC 1.3.3.6, 1.3.99.-, 1.3.99.13), encoded by PAr_S19_assembly.RAST.CDS.6111 or (PAr_S19_assembly.RAST.CDS.2313 or PAr_S19_assembly.RAST.CDS.280 or PAr_S19_assembly.RAST.CDS.280_mRNA or PAr_S19_assembly.RAST.CDS.2947 or PAr_S19_assembly.RAST.CDS.2948 or PAr_S19_assembly.RAST.CDS.3285 or PAr_S19_assembly.RAST.CDS.3285_mRNA or PAr_S19_assembly.RAST.CDS.3537 or PAr_S19_assembly.RAST.CDS.3914 or PAr_S19_assembly.RAST.CDS.3914_mRNA or PAr_S19_assembly.RAST.CDS.4098 or PAr_S19_assembly.RAST.CDS.4098_mRNA or PAr_S19_assembly.RAST.CDS.4403 or PAr_S19_assembly.RAST.CDS.4403_mRNA or PAr_S19_assembly.RAST.CDS.4491 or PAr_S19_assembly.RAST.CDS.4491_mRNA or PAr_S19_assembly.RAST.CDS.504 or PAr_S19_assembly.RAST.CDS.6360).
- NAD + (S)-3-Hydroxybutyryl-CoA <-> NADH + H+ + Acetoacetyl-CoA in the cytosol. (S)-3-Hydroxybutanoyl-CoA:NAD+ oxidoreductase (EC 1.1.1.211, 1.1.1.35), encoded by (PAr_S19_assembly.RAST.CDS.1639 or PAr_S19_assembly.RAST.CDS.1962 or PAr_S19_assembly.RAST.CDS.1962_mRNA or PAr_S19_assembly.RAST.CDS.2235 or PAr_S19_assembly.RAST.CDS.2235_mRNA or PAr_S19_assembly.RAST.CDS.2496 or PAr_S19_assembly.RAST.CDS.2496_mRNA or PAr_S19_assembly.RAST.CDS.274 or PAr_S19_assembly.RAST.CDS.274_mRNA or PAr_S19_assembly.RAST.CDS.275 or PAr_S19_assembly.RAST.CDS.275_mRNA or PAr_S19_assembly.RAST.CDS.2914 or PAr_S19_assembly.RAST.CDS.3833 or PAr_S19_assembly.RAST.CDS.4748 or PAr_S19_assembly.RAST.CDS.4748_mRNA or PAr_S19_assembly.RAST.CDS.5515 or PAr_S19_assembly.RAST.CDS.5515_mRNA) or (PAr_S19_assembly.RAST.CDS.1639 or PAr_S19_assembly.RAST.CDS.272 or PAr_S19_assembly.RAST.CDS.2914 or PAr_S19_assembly.RAST.CDS.3833).
- 2 Acetyl-CoA <-> CoA + Acetoacetyl-CoA in the cytosol. Acetyl-CoA:acetyl-CoA C-acetyltransferase (EC 2.3.1.9), encoded by (PAr_S19_assembly.RAST.CDS.6110 or PAr_S19_assembly.RAST.CDS.6110_mRNA) or (PAr_S19_assembly.RAST.CDS.1640 or PAr_S19_assembly.RAST.CDS.1640_mRNA or PAr_S19_assembly.RAST.CDS.273 or PAr_S19_assembly.RAST.CDS.3370 or PAr_S19_assembly.RAST.CDS.3832 or PAr_S19_assembly.RAST.CDS.4749 or PAr_S19_assembly.RAST.CDS.5311) or (PAr_S19_assembly.RAST.CDS.1955 or PAr_S19_assembly.RAST.CDS.1955_mRNA or PAr_S19_assembly.RAST.CDS.273 or PAr_S19_assembly.RAST.CDS.3265 or PAr_S19_assembly.RAST.CDS.3265_mRNA or PAr_S19_assembly.RAST.CDS.3370 or PAr_S19_assembly.RAST.CDS.3832 or PAr_S19_assembly.RAST.CDS.4749 or PAr_S19_assembly.RAST.CDS.5977 or PAr_S19_assembly.RAST.CDS.5977_mRNA) or PAr_S19_assembly.RAST.CDS.1955 or (PAr_S19_assembly.RAST.CDS.1164 or PAr_S19_assembly.RAST.CDS.1164_mRNA).
- FAD + H+ + Lauroyl-CoA <-> FADH2 + (2E)-Dodecenoyl-CoA in the cytosol. Lauroyl-CoA:(acceptor) 2,3-oxidoreductase (EC 1.3.3.6, 1.3.99.-, 1.3.99.13), encoded by PAr_S19_assembly.RAST.CDS.6111 or (PAr_S19_assembly.RAST.CDS.2313 or PAr_S19_assembly.RAST.CDS.280 or PAr_S19_assembly.RAST.CDS.280_mRNA or PAr_S19_assembly.RAST.CDS.2947 or PAr_S19_assembly.RAST.CDS.2948 or PAr_S19_assembly.RAST.CDS.3285 or PAr_S19_assembly.RAST.CDS.3285_mRNA or PAr_S19_assembly.RAST.CDS.3537 or PAr_S19_assembly.RAST.CDS.3914 or PAr_S19_assembly.RAST.CDS.3914_mRNA or PAr_S19_assembly.RAST.CDS.4098 or PAr_S19_assembly.RAST.CDS.4098_mRNA or PAr_S19_assembly.RAST.CDS.4403 or PAr_S19_assembly.RAST.CDS.4403_mRNA or PAr_S19_assembly.RAST.CDS.4491 or PAr_S19_assembly.RAST.CDS.4491_mRNA or PAr_S19_assembly.RAST.CDS.504 or PAr_S19_assembly.RAST.CDS.6360).
- FAD + H+ + Decanoyl-CoA <-> FADH2 + (2E)-Decenoyl-CoA in the cytosol. Decanoyl-CoA:(acceptor) 2,3-oxidoreductase (EC 1.3.3.6, 1.3.99.-, 1.3.99.13), encoded by PAr_S19_assembly.RAST.CDS.6111 or (PAr_S19_assembly.RAST.CDS.2313 or PAr_S19_assembly.RAST.CDS.280 or PAr_S19_assembly.RAST.CDS.280_mRNA or PAr_S19_assembly.RAST.CDS.2947 or PAr_S19_assembly.RAST.CDS.2948 or PAr_S19_assembly.RAST.CDS.3285 or PAr_S19_assembly.RAST.CDS.3285_mRNA or PAr_S19_assembly.RAST.CDS.3537 or PAr_S19_assembly.RAST.CDS.3914 or PAr_S19_assembly.RAST.CDS.3914_mRNA or PAr_S19_assembly.RAST.CDS.4098 or PAr_S19_assembly.RAST.CDS.4098_mRNA or PAr_S19_assembly.RAST.CDS.4403 or PAr_S19_assembly.RAST.CDS.4403_mRNA or PAr_S19_assembly.RAST.CDS.4491 or PAr_S19_assembly.RAST.CDS.4491_mRNA or PAr_S19_assembly.RAST.CDS.504 or PAr_S19_assembly.RAST.CDS.6360).
- FAD + H+ + Glutaryl-CoA -> CO2 + Crotonyl-CoA + FADH2 in the cytosol. Glutaryl-CoA:(acceptor) 2,3-oxidoreductase (decarboxylating) (EC 1.3.99.7), encoded by (PAr_S19_assembly.RAST.CDS.2313 or PAr_S19_assembly.RAST.CDS.280 or PAr_S19_assembly.RAST.CDS.280_mRNA or PAr_S19_assembly.RAST.CDS.2947 or PAr_S19_assembly.RAST.CDS.2948 or PAr_S19_assembly.RAST.CDS.3285 or PAr_S19_assembly.RAST.CDS.3285_mRNA or PAr_S19_assembly.RAST.CDS.3537 or PAr_S19_assembly.RAST.CDS.3914 or PAr_S19_assembly.RAST.CDS.3914_mRNA or PAr_S19_assembly.RAST.CDS.4098 or PAr_S19_assembly.RAST.CDS.4098_mRNA or PAr_S19_assembly.RAST.CDS.4403 or PAr_S19_assembly.RAST.CDS.4403_mRNA or PAr_S19_assembly.RAST.CDS.4491 or PAr_S19_assembly.RAST.CDS.4491_mRNA or PAr_S19_assembly.RAST.CDS.504 or PAr_S19_assembly.RAST.CDS.6360) and (PAr_S19_assembly.RAST.CDS.1010 or PAr_S19_assembly.RAST.CDS.1010_mRNA).
- Crotonyl-CoA + FADH2 -> FAD + H+ + Butyryl-CoA in the cytosol. Butanoyl-CoA:oxygen 2-oxidoreductase (EC 1.3.3.6, 1.3.8.1, 1.3.99.-), encoded by PAr_S19_assembly.RAST.CDS.6111 or (PAr_S19_assembly.RAST.CDS.3233 or PAr_S19_assembly.RAST.CDS.3233_mRNA or PAr_S19_assembly.RAST.CDS.3259 or PAr_S19_assembly.RAST.CDS.3259_mRNA or PAr_S19_assembly.RAST.CDS.5829 or PAr_S19_assembly.RAST.CDS.5829_mRNA) or (PAr_S19_assembly.RAST.CDS.2313 or PAr_S19_assembly.RAST.CDS.280 or PAr_S19_assembly.RAST.CDS.280_mRNA or PAr_S19_assembly.RAST.CDS.2947 or PAr_S19_assembly.RAST.CDS.2948 or PAr_S19_assembly.RAST.CDS.3285 or PAr_S19_assembly.RAST.CDS.3285_mRNA or PAr_S19_assembly.RAST.CDS.3537 or PAr_S19_assembly.RAST.CDS.3914 or PAr_S19_assembly.RAST.CDS.3914_mRNA or PAr_S19_assembly.RAST.CDS.4098 or PAr_S19_assembly.RAST.CDS.4098_mRNA or PAr_S19_assembly.RAST.CDS.4403 or PAr_S19_assembly.RAST.CDS.4403_mRNA or PAr_S19_assembly.RAST.CDS.4491 or PAr_S19_assembly.RAST.CDS.4491_mRNA or PAr_S19_assembly.RAST.CDS.504 or PAr_S19_assembly.RAST.CDS.6360).
- FAD + H+ + Myristoyl-CoA <-> FADH2 + (2E)-Tetradecenoyl-CoA in the cytosol. Tetradecanoyl-CoA:(acceptor) 2,3-oxidoreductase (EC 1.3.3.6, 1.3.99.-, 1.3.99.13), encoded by PAr_S19_assembly.RAST.CDS.2313 or PAr_S19_assembly.RAST.CDS.280 or PAr_S19_assembly.RAST.CDS.280_mRNA or PAr_S19_assembly.RAST.CDS.2947 or PAr_S19_assembly.RAST.CDS.2948 or PAr_S19_assembly.RAST.CDS.3285 or PAr_S19_assembly.RAST.CDS.3285_mRNA or PAr_S19_assembly.RAST.CDS.3537 or PAr_S19_assembly.RAST.CDS.3914 or PAr_S19_assembly.RAST.CDS.3914_mRNA or PAr_S19_assembly.RAST.CDS.4098 or PAr_S19_assembly.RAST.CDS.4098_mRNA or PAr_S19_assembly.RAST.CDS.4403 or PAr_S19_assembly.RAST.CDS.4403_mRNA or PAr_S19_assembly.RAST.CDS.4491 or PAr_S19_assembly.RAST.CDS.4491_mRNA or PAr_S19_assembly.RAST.CDS.504 or PAr_S19_assembly.RAST.CDS.6360.
- (S)-3-Hydroxybutyryl-CoA <-> (R)-3-Hydroxybutanoyl-CoA in the cytosol. (S)-3-Hydroxybutanoyl-CoA 3-epimerase (EC 5.1.2.3), encoded by PAr_S19_assembly.RAST.CDS.1639 or PAr_S19_assembly.RAST.CDS.272 or PAr_S19_assembly.RAST.CDS.2914 or PAr_S19_assembly.RAST.CDS.3833.
- FAD + H+ + Palmitoyl-CoA <-> FADH2 + (2E)-Hexadecenoyl-CoA in the cytosol. Palmitoyl-CoA:oxygen 2-oxidoreductase (EC 1.3.3.6, 1.3.8.9, 1.3.99.-), encoded by PAr_S19_assembly.RAST.CDS.6111 or (PAr_S19_assembly.RAST.CDS.2313 or PAr_S19_assembly.RAST.CDS.280 or PAr_S19_assembly.RAST.CDS.280_mRNA or PAr_S19_assembly.RAST.CDS.2947 or PAr_S19_assembly.RAST.CDS.2948 or PAr_S19_assembly.RAST.CDS.3285 or PAr_S19_assembly.RAST.CDS.3285_mRNA or PAr_S19_assembly.RAST.CDS.3537 or PAr_S19_assembly.RAST.CDS.3914 or PAr_S19_assembly.RAST.CDS.3914_mRNA or PAr_S19_assembly.RAST.CDS.4098 or PAr_S19_assembly.RAST.CDS.4098_mRNA or PAr_S19_assembly.RAST.CDS.4403 or PAr_S19_assembly.RAST.CDS.4403_mRNA or PAr_S19_assembly.RAST.CDS.4491 or PAr_S19_assembly.RAST.CDS.4491_mRNA or PAr_S19_assembly.RAST.CDS.504 or PAr_S19_assembly.RAST.CDS.6360).
- FAD + H+ + Hexanoyl-CoA <-> FADH2 + (2E)-Hexenoyl-CoA in the cytosol. Hexanoyl-CoA:(acceptor) 2,3-oxidoreductase (EC 1.3.3.6, 1.3.8.1, 1.3.99.-), encoded by PAr_S19_assembly.RAST.CDS.6111 or (PAr_S19_assembly.RAST.CDS.3233 or PAr_S19_assembly.RAST.CDS.3233_mRNA or PAr_S19_assembly.RAST.CDS.3259 or PAr_S19_assembly.RAST.CDS.3259_mRNA or PAr_S19_assembly.RAST.CDS.5829 or PAr_S19_assembly.RAST.CDS.5829_mRNA) or (PAr_S19_assembly.RAST.CDS.2313 or PAr_S19_assembly.RAST.CDS.280 or PAr_S19_assembly.RAST.CDS.280_mRNA or PAr_S19_assembly.RAST.CDS.2947 or PAr_S19_assembly.RAST.CDS.2948 or PAr_S19_assembly.RAST.CDS.3285 or PAr_S19_assembly.RAST.CDS.3285_mRNA or PAr_S19_assembly.RAST.CDS.3537 or PAr_S19_assembly.RAST.CDS.3914 or PAr_S19_assembly.RAST.CDS.3914_mRNA or PAr_S19_assembly.RAST.CDS.4098 or PAr_S19_assembly.RAST.CDS.4098_mRNA or PAr_S19_assembly.RAST.CDS.4403 or PAr_S19_assembly.RAST.CDS.4403_mRNA or PAr_S19_assembly.RAST.CDS.4491 or PAr_S19_assembly.RAST.CDS.4491_mRNA or PAr_S19_assembly.RAST.CDS.504 or PAr_S19_assembly.RAST.CDS.6360).
- (S)-3-Hydroxybutyryl-CoA -> H2O + Crotonyl-CoA in the cytosol. (S)-3-Hydroxybutanoyl-CoA hydro-lyase (EC 4.2.1.-, 4.2.1.17, 4.2.1.55), encoded by (PAr_S19_assembly.RAST.CDS.1639 or PAr_S19_assembly.RAST.CDS.1962 or PAr_S19_assembly.RAST.CDS.1962_mRNA or PAr_S19_assembly.RAST.CDS.2235 or PAr_S19_assembly.RAST.CDS.2235_mRNA or PAr_S19_assembly.RAST.CDS.2496 or PAr_S19_assembly.RAST.CDS.2496_mRNA or PAr_S19_assembly.RAST.CDS.274 or PAr_S19_assembly.RAST.CDS.274_mRNA or PAr_S19_assembly.RAST.CDS.275 or PAr_S19_assembly.RAST.CDS.275_mRNA or PAr_S19_assembly.RAST.CDS.2914 or PAr_S19_assembly.RAST.CDS.3833 or PAr_S19_assembly.RAST.CDS.4748 or PAr_S19_assembly.RAST.CDS.4748_mRNA or PAr_S19_assembly.RAST.CDS.5515 or PAr_S19_assembly.RAST.CDS.5515_mRNA) or (PAr_S19_assembly.RAST.CDS.4418 or PAr_S19_assembly.RAST.CDS.6112).

Genes: PAr_S19_assembly.RAST.CDS.6111, PAr_S19_assembly.RAST.CDS.2313, PAr_S19_assembly.RAST.CDS.280, PAr_S19_assembly.RAST.CDS.280_mRNA, PAr_S19_assembly.RAST.CDS.2947, PAr_S19_assembly.RAST.CDS.2948, PAr_S19_assembly.RAST.CDS.3285, PAr_S19_assembly.RAST.CDS.3285_mRNA, PAr_S19_assembly.RAST.CDS.3537, PAr_S19_assembly.RAST.CDS.3914, PAr_S19_assembly.RAST.CDS.3914_mRNA, PAr_S19_assembly.RAST.CDS.4098, PAr_S19_assembly.RAST.CDS.4098_mRNA, PAr_S19_assembly.RAST.CDS.4403, PAr_S19_assembly.RAST.CDS.4403_mRNA, PAr_S19_assembly.RAST.CDS.4491, PAr_S19_assembly.RAST.CDS.4491_mRNA, PAr_S19_assembly.RAST.CDS.504, PAr_S19_assembly.RAST.CDS.6360, PAr_S19_assembly.RAST.CDS.1639, PAr_S19_assembly.RAST.CDS.1962, PAr_S19_assembly.RAST.CDS.1962_mRNA, PAr_S19_assembly.RAST.CDS.2235, PAr_S19_assembly.RAST.CDS.2235_mRNA, PAr_S19_assembly.RAST.CDS.2496, PAr_S19_assembly.RAST.CDS.2496_mRNA, PAr_S19_assembly.RAST.CDS.274, PAr_S19_assembly.RAST.CDS.274_mRNA, PAr_S19_assembly.RAST.CDS.275, PAr_S19_assembly.RAST.CDS.275_mRNA, PAr_S19_assembly.RAST.CDS.2914, PAr_S19_assembly.RAST.CDS.3833, PAr_S19_assembly.RAST.CDS.4748, PAr_S19_assembly.RAST.CDS.4748_mRNA, PAr_S19_assembly.RAST.CDS.5515, PAr_S19_assembly.RAST.CDS.5515_mRNA, PAr_S19_assembly.RAST.CDS.272, PAr_S19_assembly.RAST.CDS.6110, PAr_S19_assembly.RAST.CDS.6110_mRNA, PAr_S19_assembly.RAST.CDS.1640, PAr_S19_assembly.RAST.CDS.1640_mRNA, PAr_S19_assembly.RAST.CDS.273, PAr_S19_assembly.RAST.CDS.3370, PAr_S19_assembly.RAST.CDS.3832, PAr_S19_assembly.RAST.CDS.4749, PAr_S19_assembly.RAST.CDS.5311, PAr_S19_assembly.RAST.CDS.1955, PAr_S19_assembly.RAST.CDS.1955_mRNA, PAr_S19_assembly.RAST.CDS.3265, PAr_S19_assembly.RAST.CDS.3265_mRNA, PAr_S19_assembly.RAST.CDS.5977, PAr_S19_assembly.RAST.CDS.5977_mRNA, PAr_S19_assembly.RAST.CDS.1164, PAr_S19_assembly.RAST.CDS.1164_mRNA, PAr_S19_assembly.RAST.CDS.1010, PAr_S19_assembly.RAST.CDS.1010_mRNA, PAr_S19_assembly.RAST.CDS.3233, PAr_S19_assembly.RAST.CDS.3233_mRNA, PAr_S19_assembly.RAST.CDS.3259, PAr_S19_assembly.RAST.CDS.3259_mRNA, PAr_S19_assembly.RAST.CDS.5829, PAr_S19_assembly.RAST.CDS.5829_mRNA, PAr_S19_assembly.RAST.CDS.4418, PAr_S19_assembly.RAST.CDS.6112